One subsystem of 1348662.3 (emmamglass/Bacterial_Pathogens_GENRE_Database), a genome-scale metabolic model of Corynebacterium argentoratense DSM 44202: 7 reactions and 14 genes.
The model file names no subsystems; reactions are grouped by the subsystem or pathway that their identifiers have in BiGG, VMH, KEGG or MetaCyc, so a group may be only a fragment of its pathway.
Identifiers like caz:CARG_06175 are KEGG genes, often of other species, which seem to stand in for this genome's matching genes.

1. Triacylglycerol acylhydrolase, EC 3.1.1.3
   Triglyceride + H2O <-> 1,2-Diacyl-sn-glycerol + Fatty acid + H+  (cytosol)
   Genes: caz:CARG_06175 or cuj:CUL131002_1848 or caz:CARG_03910

2. Acyl-Coa:1,2-Diacyl-Sn-Glycerol O-Acyltransferase, EC 2.3.1.20
   CoA + Triglyceride <-> 1,2-Diacyl-sn-glycerol + Acyl-CoA  (cytosol)
   Genes: reb:XU06_19820 or god:GKZ92_01265 or caz:CARG_09220 or cted:CTEST_01425 or gor:KTR9_0207

3. Diacylglycerol Acylhydrolase, EC 3.1.1.3, 3.1.1.79
   1,2-Diacyl-sn-glycerol + H2O <-> Carboxylic acid + Glyceride + H+  (cytosol)
   Genes: caz:CARG_06175 or cuj:CUL131002_1848 or caz:CARG_03910

4. ATP:1,2-diacylglycerol 3-phosphotransferase, EC 2.7.1.107
   ATP + 1,2-Diacyl-sn-glycerol <-> ADP + H+ + 1,2-diacyl-sn-glycerol 3-phosphate  (cytosol)
   Genes: bcn:Bcen_1660

5. Acyl-Coa:1-Acyl-Sn-Glycerol-3-Phosphate 2-O-Acyltransferase, EC 2.3.1.51
   CoA + 2 H+ + 1,2-diacyl-sn-glycerol 3-phosphate <-> 1-Acyl-sn-glycerol 3-phosphate + Acyl-CoA  (cytosol)
   Genes: caz:CARG_06760 or ase:ACPL_6459

6. Sn-Glycerol-3-Phosphate Phosphohydrolase, EC 3.1.3.21
   Glycerol-3-phosphate + H2O -> Glycerol + Phosphate  (cytosol)
   Genes: caz:CARG_04455 or gpo:GPOL_c25970

7. ATP:glycerol 3-phosphotransferase, EC 2.7.1.30
   ATP + Glycerol <-> ADP + H+ + Glycerol-3-phosphate  (cytosol)
   Genes: caqu:CAQU_11970

Subsystem: Glycerolipid metabolism